Phenylalanine, tyrosine and tryptophan biosynthesis in Agrobacterium fabrum str. C58
Subsystem of KBase model GCF_000092025.1, a genome-scale metabolic model of Agrobacterium fabrum str. C58. It holds 20 reactions and 20 genes.
The model file names no subsystems; reactions are grouped by the subsystem or pathway that their identifiers have in BiGG, VMH, KEGG or MetaCyc, so a group may be only a fragment of its pathway.

- ATP + Shikimate ⇌ ADP + H+ + 3-phosphoshikimate in the cytosol. ATP:shikimate 3-phosphotransferase (EC 2.7.1.71), encoded by ATU_RS16840 [Atu3626]. KEGG R02412.
- Phosphoenolpyruvate + 3-phosphoshikimate ⇌ Phosphate + 5-O--1-Carboxyvinyl-3-phosphoshikimate in the cytosol. Phosphoenolpyruvate:3-phosphoshikimate 5-O-(1-carboxyvinyl)-transferase (EC 2.5.1.19), encoded by aroA [Atu0642]. KEGG R03460.
- 5-O--1-Carboxyvinyl-3-phosphoshikimate → Phosphate + Chorismate in the cytosol. 5-O-(1-Carboxyvinyl)-3-phosphoshikimate phosphate-lyase (chorismate-forming) (EC 4.2.3.5), encoded by aroC [Atu0754]. KEGG R01714.
- L-Glutamine + Chorismate → Pyruvate + L-Glutamate + H+ + Anthranilate in the cytosol. Chorismate pyruvate-lyase (amino-accepting) (EC 4.1.3.27), encoded by ATU_RS11170 [Atu2289]. KEGG R00986.
- Anthranilate + PRPP → PPi + H+ + N-5-phosphoribosyl-anthranilate in the cytosol. N-(5-Phospho-D-ribosyl)anthranilate:pyrophosphate phosphoribosyl-transferase (EC 2.4.2.18), encoded by trpD [Atu1687]. KEGG R01073.
- N-5-phosphoribosyl-anthranilate ⇌ 1-(2-carboxyphenylamino)-1-deoxyribulose 5-phosphate in the cytosol. N-(5-Phospho-beta-D-ribosyl)anthranilate ketol-isomerase (EC 5.3.1.24), encoded by ATU_RS00085 [Atu0017]. KEGG R03509.
- H+ + 1-(2-carboxyphenylamino)-1-deoxyribulose 5-phosphate → H2O + CO2 + Indoleglycerol phosphate in the cytosol. 1-(2-Carboxyphenylamino)-1-deoxy-D-ribulose-5-phosphate carboxy-lyase(cyclizing) (EC 4.1.1.48), encoded by trpC [Atu1688]. KEGG R03508.
- Indoleglycerol phosphate ⇌ Glyceraldehyde3-phosphate + indol in the cytosol. (1S,2R)-1-C-(indol-3-yl)glycerol 3-phosphate D-glyceraldehyde-3-phosphate-lyase (EC 4.1.2.8, 4.2.1.20), encoded by trpA [Atu0019] and trpB [Atu0018]. KEGG R02340.
- L-Serine + indol → H2O + L-Tryptophan in the cytosol. L-serine hydro-lyase (adding indole; L-tryptophan-forming) (EC 4.2.1.122, 4.2.1.20), encoded by trpA [Atu0019] and trpB [Atu0018]. KEGG R00674.
- NH3 + Chorismate → H2O + Pyruvate + H+ + Anthranilate in the cytosol. chorismate pyruvate-lyase (amino-accepting; anthranilate-forming) (EC 4.1.3.27), encoded by ATU_RS11170 [Atu2289]. KEGG R00985.
- Chorismate → Prephenate in the cytosol. Chorismate pyruvatemutase (EC 5.4.99.5), no gene assigned. KEGG R01715.
- NAD + Prephenate → NADH + CO2 + p-hydroxyphenylpyruvate in the cytosol. Prephenate:NAD+ oxidoreductase(decarboxylating) (EC 1.3.1.12), encoded by ATU_RS16765 [Atu3611]. KEGG R01728.
- NADP + Prephenate → NADPH + CO2 + p-hydroxyphenylpyruvate in the cytosol. Prephenate:NADP+ oxidoreductase(decarboxylating) (EC 1.3.1.13), encoded by ATU_RS16765 [Atu3611]. KEGG R01730.
- H+ + Prephenate → H2O + CO2 + Phenylpyruvate in the cytosol. prephenate hydro-lyase (decarboxylating; phenylpyruvate-forming) (EC 4.2.1.51, 4.2.1.91), encoded by ATU_RS00480 [Atu0099]. KEGG R01373.
- Oxaloacetate + Pretyrosine ⇌ L-Aspartate + Prephenate in the cytosol. L-arogenate:2-oxoglutarate aminotransferase (EC 2.6.1.57, 2.6.1.78), encoded by ATU_RS05025 [Atu1011] and hisC [Atu3612]. KEGG R01731.
- NADP + Shikimate ⇌ NADPH + H+ + 3-Dehydroshikimate in the cytosol. Shikimate:NADP+ 3-oxidoreductase (EC 1.1.1.25, 1.1.1.282), encoded by (aroE [Atu4295] and ATU_RS00015 [Atu0003]) or ATU_RS21250 [Atu4532]. KEGG R02413.
- H2O + Phosphoenolpyruvate + D-Erythrose4-phosphate → Phosphate + DAHP in the cytosol. Phosphoenolpyruvate:D-erythrose-4-phosphate C-(1-carboxyvinyl)transferase (phosphate hydrolysing, 2-carboxy-2-oxoethyl-forming) (EC 2.5.1.54, 4.1.2.15), encoded by ATU_RS07905 [Atu1610]. KEGG R01826.
- DAHP → Phosphate + 5-Dehydroquinate in the cytosol. 2-Dehydro-3-deoxy-D-arabino-heptonate 7-phosphate phosphate-lyase (cyclyzing) (EC 4.2.3.4), encoded by aroB [Atu3625]. KEGG R03083.
- 5-Dehydroquinate → H2O + 3-Dehydroshikimate in the cytosol. 3-Dehydroquinate hydro-lyase (EC 4.2.1.10), encoded by aroQ [Atu1332] and aroQ [Atu4531]. KEGG R03084.
- Pyrroloquinoline-quinone + Quinate → 5-Dehydroquinate + PQQH2 in the cytosol. Quinate:pyrroloquinoline-quinone 3-oxidoreductase (EC 1.1.5.8, 1.1.99.25), encoded by ATU_RS15510 [Atu3354]. KEGG R01873.

Genes: trpA, trpB, ATU_RS16840, ATU_RS16765, aroB, ATU_RS11170, aroE, ATU_RS00015, ATU_RS21250, ATU_RS00480, aroC, ATU_RS05025, hisC, ATU_RS00085, trpD, aroA, aroQ, ATU_RS07905, ATU_RS15510, trpC